One subsystem of KBase model GCF_000468615.2, a genome-scale metabolic model of Cellulophaga baltica 18: 9 reactions and 9 genes.
The model file names no subsystems; reactions are grouped by the subsystem or pathway that their identifiers have in BiGG, VMH, KEGG or MetaCyc, so a group may be only a fragment of its pathway.

- H2O + UDP-N-acetylglucosamine -> UDP + N-Acetyl-D-mannosamine in the cytosol. UDP-N-acetyl-D-glucosamine 2-epimerase (EC 3.2.1.183, 5.1.3.14), encoded by wecB.
- UDP-N-acetylglucosamine <-> UDP-N-acetyl-D-galactosamine in the cytosol. UDP-N-acetyl-D-glucosamine 4-epimerase (EC 5.1.3.2, 5.1.3.7), encoded by galE.
- UDP-N-acetylglucosamine <-> UDP-N-acetyl-D-mannosamine in the cytosol. UDP-N-acetyl-D-glucosamine 2-epimerase (EC 5.1.3.14), encoded by wecB.
- NADP + UDP-MurNAc <-> NADPH + H+ + UDP-N-acetylglucosamine enolpyruvate in the cytosol. UDP-N-acetylmuramate:NADP+ oxidoreductase (EC 1.1.1.158, 1.3.1.98), encoded by murB.
- UDP-N-acetylglucosamine + Phosphoenolpyruvate <-> Phosphate + UDP-N-acetylglucosamine enolpyruvate in the cytosol. Phosphoenolpyruvate:UDP-N-acetyl-D-glucosamine 1-carboxyvinyl-transferase (EC 2.5.1.7), encoded by murA.
- H2O + Chitobiose -> 2 N-Acetyl-D-glucosamine in the cytosol. chitobiose N-acetylglucosaminohydrolase (EC 3.2.1.52), encoded by M666_RS12965 and M666_RS18870 and M666_RS12185.
- D-Glucosamine1-phosphate <-> D-Glucosamine phosphate in the cytosol. D-Glucosamine 1-phosphate 1,6-phosphomutase (EC 5.4.2.10), encoded by glmM.
- H2O + D-Glucosamine phosphate -> NH3 + D-fructose-6-phosphate in the cytosol. D-glucosamine-6-phosphate aminohydrolase (ketol isomerizing) (EC 3.5.99.6), encoded by nagB.
- Acetyl-CoA + D-Glucosamine1-phosphate -> CoA + H+ + N-Acetyl-D-glucosamine1-phosphate in the cytosol. Acetyl-CoA:D-glucosamine-1-phosphate N-acetyltransferase (EC 2.3.1.157), no gene assigned.

Genes: wecB, galE, nagB, murB, murA, M666_RS12965, M666_RS18870, M666_RS12185, glmM

Subsystem: Amino sugar and nucleotide sugar metabolism